Model Exported from COBRA Toolbox (emilpaulitz/PCM): MetaCyc:reactive oxygen species degradation
Organism: an organism or community that the file does not name
4 reactions and 2 genes.

- 2 Hydrogen peroxide + 0.44804 prot_standard → 2 H2O, water + O2, oxygen in the chloroplast. hydrogen-peroxide:hydrogen-peroxide oxidoreductase (EC 1.11.1.21, 1.11.1.6), no gene assigned. Rhea 20309, 20310; KEGG R00009; MetaNetX MNXR96455. Imported from aragem model, gpr from Uniprot
- O2, oxygen + Hydrogen peroxide + 5.09417e-05 prot_G00472 → 2 H+, proton + 2 Superoxide in the chloroplast. superoxide:superoxide oxidoreductase (reversible) (EC 1.15.1.1), encoded by ATBur_0_2G27310. Rhea 20696, 20697; KEGG R00275; MetaNetX MNXR191196.
- 2 H+, proton + 2 Superoxide + 5.09417e-05 prot_G00472 → O2, oxygen + Hydrogen peroxide in the chloroplast. superoxide:superoxide oxidoreductase (EC 1.15.1.1), encoded by ATBur_0_2G27310. Rhea 20696, 20697; KEGG R00275; MetaNetX MNXR191196.
- Hydrogen peroxide + 2 Glutathione + 0.0106857 prot_Q9SZ54 → 2 H2O, water + Glutathione disulfide in the chloroplast. glutathione:hydrogen-peroxide oxidoreductase (EC 1.11.1.9), encoded by At4g31870. Rhea 16833, 16834; KEGG R00274; MetaNetX MNXR100446. Imported from aragem model, gpr from Uniprot